One subsystem of output_orthofinder_from_LF82 (PaulineGHG/aucomana), a genome-scale metabolic model of an organism or community that the file does not name: 4 reactions and 4 genes.

1. 3-methyl-2-oxobutanoate hydroxymethyltransferase
   a 5,10-methylenetetrahydrofolate + H2O + 3-methyl-2-oxobutanoate ⇌ 2-dehydropantoate + a tetrahydrofolate  (cytosol)
   Genes: SF0131

2. 2-dehydropantoate 2-reductase
   H+ + 2-dehydropantoate + NADPH → (R)-pantoate + NADP+  (cytosol)
   Genes: SF0362

3. Pantoate--beta-alanine ligase
   β-alanine + ATP + (R)-pantoate → H+ + (R)-pantothenate + diphosphate + AMP  (cytosol)
   Genes: SF0130

4. Pantothenate kinase
   (R)-pantothenate + ATP → H+ + (R)-4'-phosphopantothenate + ADP  (cytosol)
   Genes: SF4052

Subsystem: phosphopantothenate biosynthesis I